Peptide metabolism in Lactobacillus buchneri NRRL B 30929
Subsystem of AGORA2 Lactobacillus buchneri NRRL B 30929, a genome-scale metabolic model of Lactobacillus buchneri NRRL B 30929, version 2.01. It holds 18 reactions and 1 gene.
Reactions are grouped by the subsystem they have in other AGORA2 strains.

1. Hydrolysis of L-alanyl-L-aspartate (ALAASP1c), EC 3.4.11.23
   L-alanyl-L-aspartate + Water <-> L-alanine + L-aspartate  (cytoplasm)
   Genes: LBUC_RS10425

2. Hydrolysis of L-alanyl-L-glutamine (ALAGLN1c), EC 3.4.11.23
   L-alanyl-L-glutamine + Water <-> L-alanine + L-glutamine  (cytoplasm)
   Genes: LBUC_RS10425

3. Hydrolysis of L-alanyl-L-glutamate (ALAGLU1c), EC 3.4.11.23
   L-alanyl-L-glutamate + Water <-> L-alanine + L-glutamate  (cytoplasm)
   Genes: LBUC_RS10425

4. Hydrolysis of L-alanylglycine (ALAGLY1c), EC 3.4.11.23
   L-alanylglycine + Water <-> L-alanine + Glycine  (cytoplasm)
   Genes: LBUC_RS10425

5. Hydrolysis of L-alanyl-L-histidine (ALAHIS1c), EC 3.4.11.23
   L-alanyl-L-histidine + Water <-> L-alanine + L-histidine  (cytoplasm)
   Genes: LBUC_RS10425

6. Hydrolysis of L-alanyl-L-leucine (ALALEU1c), EC 3.4.11.23
   L-alanyl-L-leucine + Water <-> L-alanine + L-leucine  (cytoplasm)
   Genes: LBUC_RS10425

7. Hydrolysis of L-alanyl-L-threonine (ALATHR1c), EC 3.4.11.23
   L-alanyl-L-threonine + Water <-> L-alanine + L-threonine  (cytoplasm)
   Genes: LBUC_RS10425

8. Hydrolysis of L-methionyl-L-alanine (METALA1c), EC 3.4.11.23
   Water + L-methionyl-L-alanine <-> L-alanine + L-methionine  (cytoplasm)
   Genes: LBUC_RS10425

9. Hydrolysis of Glycyl-L-methionine (GLYMET1c), EC 3.4.11.23
   Glycyl-L-methionine + Water <-> Glycine + L-methionine  (cytoplasm)
   Genes: LBUC_RS10425

10. Hydrolysis of Glycyl-L-asparagine (GLYASN1c), EC 3.4.11.23
   Glycyl-L-asparagine + Water <-> L-asparagine + Glycine  (cytoplasm)
   Genes: LBUC_RS10425

11. Hydrolysis of Glycyl-L-aspartate (GLYASP1c), EC 3.4.11.23
   Glycyl-L-aspartate + Water <-> L-aspartate + Glycine  (cytoplasm)
   Genes: LBUC_RS10425

12. Hydrolysis of Glycyl-L-glutamine (GLYGLN1c), EC 3.4.11.23
   Glycyl-L-glutamine + Water <-> L-glutamine + Glycine  (cytoplasm)
   Genes: LBUC_RS10425

13. Hydrolysis of Glycyl-L-glutamate (GLYGLU1c), EC 3.4.11.23
   Glycyl-L-glutamate + Water <-> L-glutamate + Glycine  (cytoplasm)
   Genes: LBUC_RS10425

14. Hydrolysis of Glycylleucine (GLYLEUHYDROc), EC 3.4.11.2
   Glycylleucine + Water <-> Glycine + L-leucine  (cytoplasm)
   Genes: LBUC_RS10425

15. Hydrolysis of Glycylphenylalanine (GLYPHEHYc), EC 3.4.11.2
   Glycylphenylalanine + Water <-> Glycine + L-phenylalanine  (cytoplasm)
   Genes: LBUC_RS10425

16. Hydrolysis of Prolylglycine (GLYPROPRO1c), EC 3.4.13.18
   Glycylproline + Water <-> Glycine + L-proline  (cytoplasm)
   Genes: LBUC_RS10425

17. Hydrolysis of Glycyl-L-tyrosine (GLYTYR1c), EC 3.4.11.23
   Glycyl-L-tyrosine + Water <-> Glycine + L-tyrosine  (cytoplasm)
   Genes: LBUC_RS10425

18. Gly-Cys aminopeptidase (AMPTASEGC)
   Gly-Cys + Water -> L-cysteine + Glycine  (cytoplasm)
   Genes: LBUC_RS10425